Cysteine and methionine metabolism in Bacillus mycoides
Subsystem of KBase model GCF_000832605.1, a genome-scale metabolic model of Bacillus mycoides. It holds 26 reactions and 33 genes.
The model file names no subsystems; reactions are grouped by the subsystem or pathway that their identifiers have in BiGG, VMH, KEGG or MetaCyc, so a group may be only a fragment of its pathway.

- Acetyl-CoA + L-Serine => CoA + O-Acetyl-L-serine in the cytosol. acetyl-CoA:L-serine O-acetyltransferase (EC 2.3.1.30), encoded by BG05_RS03860. KEGG R00586.
- H2S + O-Acetyl-L-serine => Acetate + L-Cysteine in the cytosol. O3-acetyl-L-serine:hydrogen-sulfide 2-amino-2-carboxyethyltransferase (EC 2.5.1.47, 2.5.1.65), encoded by BG05_RS04035 and BG05_RS22325. KEGG R00897.
- L-Cysteine + O-Acetyl-L-homoserine <=> Acetate + H+ + Cystathionine in the cytosol. O-Acetyl-L-homoserine succinate-lyase (adding cysteine) (EC 2.5.1.48), encoded by BG05_RS10605. KEGG R03217.
- H2O + L-Cysteine => NH3 + Pyruvate + H+ + H2S in the cytosol. L-Cysteine hydrogen-sulfide-lyase (deaminating; pyruvate-forming) (EC 4.1.99.1, 4.4.1.1, 4.4.1.28), encoded by BG05_RS10060 or (BG05_RS10600 and BG05_RS07385). KEGG R00782.
- H2S + O-Succinyl-L-homoserine => Succinate + Homocysteine in the cytosol. O4-succinyl-L-homoserine:hydrogen sulfide S-(3-amino-3-carboxypropyl)transferase (EC 2.5.1.-, 2.5.1.48), encoded by BG05_RS04850. KEGG R01288.
- Homocysteine + 5-Methyltetrahydropteroyltri-L-glutamate <=> L-Methionine + Tetrahydropteroyltri-L-glutamate in the cytosol. 5-Methyltetrahydropteroyltri-L-glutamate:L-homocysteine S-methyltransferase (EC 2.1.1.14), encoded by BG05_RS11885. KEGG R04405.
- H2O + ATP + L-Methionine => Phosphate + PPi + S-Adenosyl-L-methionine + H+ in the cytosol. ATP:L-methionine S-adenosyltransferase (EC 2.5.1.6), encoded by BG05_RS08180. KEGG R00177.
- S-Adenosyl-L-methionine + DNA cytosine => S-Adenosyl-homocysteine + H+ + DNA 5-methylcytosine in the cytosol. S-Adenosyl-L-methionine:DNA (cytosine-5-)-methyltransferase (EC 2.1.1.37), encoded by BG05_RS10045. KEGG R04858.
- H2O + S-Adenosyl-homocysteine <=> Adenine + S-Ribosylhomocysteine in the cytosol. S-Adenosyl-L-homocysteine homocysteinylribohydrolase (EC 3.2.2.9), encoded by BG05_RS10050 and BG05_RS18920 and BG05_RS17460 and BG05_RS17455. KEGG R00194.
- H2O + 5-Methylthioadenosine <=> Adenine + 5-Methylthio-D-ribose in the cytosol. Methylthioadenosine methylthioribohydrolase (EC 3.2.2.16, 3.2.2.9), encoded by BG05_RS17460 and BG05_RS18920 and BG05_RS10050 and BG05_RS17455. KEGG R01401.
- ATP + 5-Methylthio-D-ribose <=> ADP + H+ + methylthioribose-1-phosphate in the cytosol. ATP:S5-methyl-5-thio-D-ribose 1-phosphotransferase (EC 2.7.1.100), encoded by BG05_RS11735 and BG05_RS02520. KEGG R04143.
- methylthioribose-1-phosphate <=> methylthioribulose-1-phosphate in the cytosol. 5-Methylthio-5-deoxy-D-ribose-1-phosphate ketol-isomerase (EC 5.3.1.23), encoded by BG05_RS11740 and BG05_RS02515. KEGG R04420.
- methylthioribulose-1-phosphate => H2O + 2,3-diketo5-methylthio-1-phosphopentane in the cytosol. S-Methyl-5-thio-D-ribulose-1-phosphate hydro-lyase (EC 4.2.1.109), encoded by BG05_RS11710. KEGG R07392.
- 2,3-diketo5-methylthio-1-phosphopentane <=> 2-Hydroxy-3-keto-5-methylthiopentenyl-1-phosphate in the cytosol. 2,3-diketo-5-methylthiopentyl-1-phosphate keto---enol-isomerase (EC 3.1.3.77, 5.3.2.5), encoded by BG05_RS11720. KEGG R07393.
- H2O + 2-Hydroxy-3-keto-5-methylthiopentenyl-1-phosphate => Phosphate + 1,2-dihydroxy-3-keto-5-methylthiopentene in the cytosol. 2-hydroxy-5-(methylthio)-3-oxopent-1-enyl phosphate phosphohydrolase (EC 3.1.3.77, 3.1.3.87), encoded by BG05_RS11715. KEGG R07394.
- O2 + 1,2-dihydroxy-3-keto-5-methylthiopentene => Formate + 2 H+ + 4-methylthio 2-oxobutyrate in the cytosol. 1,2-dihydroxy-5-(methylthio)pent-1-en-3-one:oxygen oxidoreductase (formate-forming) (EC 1.13.11.54), encoded by BG05_RS11705. KEGG R07364.
- L-Glutamate + 4-methylthio 2-oxobutyrate <=> 2-Oxoglutarate + L-Methionine in the cytosol. 2-keto-4-methylthiobutyrate transamination (EC 2.6.1.5, 2.6.1.57), encoded by BG05_RS11725. KEGG R07396.
- H2O + L-Methionine + trdox <=> L-Methionine S-oxide + trdrd in the cytosol. L-methionine:oxidized-thioredoxin S-oxidoreductase (EC 1.8.4.13, 1.8.4.14), encoded by BG05_RS04690 and BG05_RS22275. KEGG R02025.
- H2S2O3 + O-Acetyl-L-homoserine + trdrd => Acetate + H+ + Sulfite + Homocysteine + trdox in the cytosol. O-acetyl-L-homoserine acetate-lyase (L-homocysteine forming), encoded by BG05_RS04850 and BG05_RS10605. KEGG R02026.
- Homocysteine + 5-Methyltetrahydrofolate <=> L-Methionine + Tetrahydrofolate in the cytosol. 5-Methyltetrahydrofolate:L-homocysteine S-methyltransferase (EC 2.1.1.13), encoded by BG05_RS10615. KEGG R00946.
- S-Adenosyl-L-methionine + H+ => CO2 + S-Adenosylmethioninamine in the cytosol. S-adenosyl-L-methionine carboxy-lyase [(5-deoxy-5-adenosyl)(3-aminopropyl)methylsulfonium-forming] (EC 4.1.1.50), encoded by BG05_RS09105 and BG05_RS06010. KEGG R00178.
- Putrescine + S-Adenosylmethioninamine => H+ + 5-Methylthioadenosine + Spermidine in the cytosol. S-Adenosylmethioninamine:putrescine 3-aminopropyltransferase (EC 2.5.1.16), encoded by BG05_RS06015 and BG05_RS05025. KEGG R01920.
- H2S + O-Acetyl-L-homoserine => Acetate + Homocysteine in the cytosol. O-acetyl-L-homoserine:hydrogen sulfide S-(3-amino-3-carboxypropyl)transferase (EC 2.5.1.49, 4.2.99.10), encoded by BG05_RS04850 and BG05_RS10605. KEGG R01287.
- Acetyl-CoA + L-Homoserine => CoA + O-Acetyl-L-homoserine in the cytosol. Acetyl-CoA:L-homoserine O-acetyltransferase (EC 2.3.1.31), encoded by BG05_RS08345. KEGG R01776.
- Succinyl-CoA + L-Homoserine => CoA + O-Succinyl-L-homoserine in the cytosol. Succinyl-CoA:L-homoserine O-succinyltransferase (EC 2.3.1.46), encoded by BG05_RS04855. KEGG R01777.
- H2O + O-Succinyl-L-homoserine => NH3 + Succinate + H+ + 2-Oxobutyrate in the cytosol. O-Succinyl-L-homoserine succinate-lyase (deaminating; 2-oxobutanoate-forming) (EC 2.5.1.48, 4.3.1.-), encoded by BG05_RS10605. KEGG R00999.